Citrate cycle (TCA cycle) in Neisseria gonorrhoeae NG-k51.05
Subsystem of 1247414.3 (emmamglass/PATHGENN), a genome-scale metabolic model of Neisseria gonorrhoeae NG-k51.05. It holds 11 reactions and 18 genes.
The model file names no subsystems; reactions are grouped by the subsystem or pathway that their identifiers have in BiGG, VMH, KEGG or MetaCyc, so a group may be only a fragment of its pathway.
The model names genes by KEGG entries, such as ngk:NGK_2008. These are probably homologs, not this organism's own genes.

reaction | equation | compartment | EC | gene rule | PMID
rxn33856_c: Fumarate Hydratase | L-Malate <-> Fumarate + H2O | cytosol | 4.2.1.2 | ngk:NGK_2008 or ngk:NGK_0758 or nsi:A6J88_13680 | -
rxn30643_c: Complex_II | Q + Succinate <-> QH2 + Fumarate | cytosol | 1.3.5.1 | lhk:LHK_02418 or ngo:NGO0922 or ngo:NGO0923 or ngk:NGK_0879 or ngo:NGO0921 | -
rxn28991_c: Succinate Thiokinase | ATP + CoA + Succinate <-> ADP + Phosphate + Succinyl-CoA | cytosol | 6.2.1.5 | ngk:NGK_0887 or ngk:NGK_0888 | -
rxn31235_c: 2-oxoacid dehydrogenase family protein | Succinyl-CoA + Dihydrolipoamide-E <-> S-Succinyldihydrolipoamide-E + CoA | cytosol | 2.3.1.61 | ngo:NGO0916 | -
rxn31243_c: 2-oxoglutarate dehydrogenase E1 component, putative / oxoglutarate decarboxylase, putative / alpha-ketoglutaric dehydrogenase, putative | Enzyme N6-(lipoyl)lysine + 3-Carboxy-1-hydroxypropyl-ThPP <-> S-Succinyldihydrolipoamide-E + TPP | cytosol | 1.2.4.2 | ngk:NGK_0882 | -
rxn31217_c: 2-Oxoglutarate Dehydrogenase E1 Component, Putative / Oxoglutarate Decarboxylase, Putative / Alpha-Ketoglutaric Dehydrogenase, Putative | 2-Oxoglutarate + TPP + H+ -> CO2 + 3-Carboxy-1-hydroxypropyl-ThPP | cytosol | 1.2.4.2 | ngk:NGK_0882 | -
rxn34204_c: Citrate Synthase | H2O + Acetyl-CoA + Oxaloacetate -> CoA + H+ + Citrate | cytosol | 2.3.3.1, 2.3.3.16, 2.3.3.3 | vtu:IX91_24070 or ngo:NGO0918 | -
rxn33231_c: Aconitate Hydratase | Citrate <-> H2O + cis-Aconitate | cytosol | 4.2.1.3, 4.2.1.4 | ngo:NGO1231 or mhas:MHAS_02118 or afa:UZ73_16120 | -
rxn34304_c: Aconitate Hydratase, Cytoplasmic, Putative / Citrate Hydro-Lyase/Aconitase, Putative | cis-Aconitate + H2O <-> Isocitrate | cytosol | 4.2.1.3 | ngo:NGO1231 or mhas:MHAS_02118 or afa:UZ73_16120 | -
rxn32171_c: Isocitrate:Nadp+ Oxidoreductase | Isocitrate + NADP <-> NADPH + H+ + Oxalosuccinate | cytosol | 1.1.1.42 | ngk:NGK_0685 | -
rxn25051_c: IDH (ambiguous) | Oxalosuccinate + H+ -> CO2 + 2-Oxoglutarate | cytosol | 1.1.1.42, 4.1.1.- | ngk:NGK_0685 | -

Genes: ngk:NGK_0882, ngk:NGK_2008, ngk:NGK_0758, nsi:A6J88_13680, ngk:NGK_0887, ngk:NGK_0888, lhk:LHK_02418, ngo:NGO0922, ngo:NGO0923, ngk:NGK_0879, ngo:NGO0921, ngk:NGK_0685, ngo:NGO1231, mhas:MHAS_02118, afa:UZ73_16120, vtu:IX91_24070, ngo:NGO0918, ngo:NGO0916